Methylglyoxal Metabolism in Achromobacter
Subsystem of Fig3A_workspace (cristalzucsd/Achromobacter_xylosoxidans), a genome-scale metabolic model of Achromobacter. It holds 6 reactions and 14 genes.
The model file names no subsystems; reactions are grouped by the subsystem or pathway that their identifiers have in BiGG, VMH, KEGG or MetaCyc, so a group may be only a fragment of its pathway.

- Dihydroxyacetone phosphate => Methylglyoxal + Phosphate in the cytosol. Methylglyoxal synthase (EC 4.2.3.3), encoded by G_fig_222_273_peg_3859 [fig_222_273_peg_3859] (can also be spontaneous).
- H+ + Methylglyoxal + Nicotinamide adenine dinucleotide phosphate - reduced => Acetol cytosol + Nicotinamide adenine dinucleotide phosphate in the cytosol. Aldose reductase (methylglyoxal) (EC 1.1.1.-), encoded by G_fig_222_273_peg_2259 [fig_222_273_peg_2259] or G_fig_222_273_peg_2341 [fig_222_273_peg_2341] or G_fig_222_273_peg_2558 [fig_222_273_peg_2558] or G_fig_222_273_peg_3378 [fig_222_273_peg_3378] or G_fig_222_273_peg_3420 [fig_222_273_peg_3420] or G_fig_222_273_peg_4995 [fig_222_273_peg_4995] or G_fig_222_273_peg_5171 [fig_222_273_peg_5171] or G_fig_222_273_peg_5172 [fig_222_273_peg_5172].
- H2O + Methylglyoxal => H+ + D-Lactate in the cytosol. Glyoxalase III (EC 4.2.1.130), encoded by G_fig_222_273_peg_3336 [fig_222_273_peg_3336].
- H+ + Methylglyoxal + Nicotinamide adenine dinucleotide - reduced => D-Lactaldehyde + Nicotinamide adenine dinucleotide in the cytosol. D-Lactaldehyde:NAD+ 1-oxidoreductase (EC 1.1.1.78, 1.1.1.79), encoded by G_fig_222_273_peg_4282 [fig_222_273_peg_4282].
- Reduced glutathione + Methylglyoxal => (R)-S-Lactoylglutathione in the cytosol. Lactoylglutathione lyase (EC 4.4.1.5), encoded by G_fig_222_273_peg_959 [fig_222_273_peg_959].
- H2O + (R)-S-Lactoylglutathione => Reduced glutathione + H+ + D-Lactate in the cytosol. Hydroxyacylglutathione hydrolase (EC 3.1.2.6), encoded by G_fig_222_273_peg_5807 [fig_222_273_peg_5807] or G_fig_222_273_peg_797 [fig_222_273_peg_797].

Genes: G_fig_222_273_peg_2259, G_fig_222_273_peg_2341, G_fig_222_273_peg_2558, G_fig_222_273_peg_3378, G_fig_222_273_peg_3420, G_fig_222_273_peg_4995, G_fig_222_273_peg_5171, G_fig_222_273_peg_5172, G_fig_222_273_peg_5807, G_fig_222_273_peg_797, G_fig_222_273_peg_3336, G_fig_222_273_peg_4282, G_fig_222_273_peg_959, G_fig_222_273_peg_3859